SK_OV_3_Zielinski_2017_core (PhysiCelldFBA/dfba_sbml_models): Nucleotide Salvage Pathway
Organism: Homo sapiens
17 reactions and 14 genes.
The model file names no subsystems; reactions are grouped by the subsystem or pathway that their identifiers have in BiGG, VMH, KEGG or MetaCyc, so a group may be only a fragment of its pathway.

reaction | equation | compartment | EC | gene rule | PMID
ADK1: adenylate kinase | AMP + ATP <=> 2 ADP | cytosol | 2.7.4.3 | AK1 or AK5 or AK5 or AK7 | -
ADK3: adentylate kinase (GTP) | AMP + GTP <=> ADP + GDP | cytosol | 2.7.4.10, 2.7.4.4 | AK5 or AK5 | -
GK1: guanylate kinase (GMP:ATP) | ATP + GMP <=> ADP + GDP | cytosol | 2.7.4.8 | GUK1 | -
NDPK1: nucleoside-diphosphate kinase (ATP:GDP) | ATP + GDP <=> ADP + GTP | cytosol | 2.7.4.6 | (NME1 and NME2) or (NME1 and NME2) or NME3 or NME7 or NME6 or NME7 | -
NDPK2: nucleoside-diphosphate kinase (ATP:UDP) | ATP + UDP <=> ADP + UTP | cytosol | 2.7.4.6 | (NME1 and NME2) or (NME1 and NME2) or NME3 or NME6 or NME7 or NME7 | -
NDPK3: nucleoside-diphosphate kinase (ATP:CDP) | ATP + CDP <=> ADP + CTP | cytosol | 2.7.4.6 | (NME1 and NME2) or (NME1 and NME2) or NME3 or NME6 or NME7 or NME7 | -
RNDR1: ribonucleoside-diphosphate reductase (ADP) | ADP + Reduced thioredoxin => dADP + H2O + Oxidized thioredoxin | cytosol | 1.17.4.1 | RRM1 and RRM2 | -
NDPK8: nucleoside-diphosphate kinase (ATP:dADP) | ATP + dADP <=> ADP + dATP | cytosol | 2.7.4.6 | (NME1 and NME2) or (NME1 and NME2) or NME3 or NME6 or NME7 or NME7 | -
RNDR2: ribonucleoside-diphosphate reductase (GDP) | GDP + Reduced thioredoxin => dGDP + H2O + Oxidized thioredoxin | cytosol | 1.17.4.1 | RRM1 and RRM2 | -
NDPK5: nucleoside-diphosphate kinase (ATP:dGDP) | ATP + dGDP <=> ADP + dGTP | cytosol | 2.7.4.6 | (NME1 and NME2) or (NME1 and NME2) or NME3 or NME6 or NME7 or NME7 | -
RNDR3: ribonucleoside-diphosphate reductase (CDP) | CDP + Reduced thioredoxin => dCDP + H2O + Oxidized thioredoxin | cytosol | 1.17.4.1 | RRM1 and RRM2 | -
NDPK7: nucleoside-diphosphate kinase (ATP:dCDP) | ATP + dCDP <=> ADP + dCTP | cytosol | 2.7.4.6 | (NME1 and NME2) or (NME1 and NME2) or NME3 or NME6 or NME7 or NME7 | -
RNDR4: ribonucleoside-diphosphate reductase (UDP) | Reduced thioredoxin + UDP => dUDP + H2O + Oxidized thioredoxin | cytosol | 1.17.4.1 | RRM1 and RRM2 | -
TMDS: thymidylate synthase | dUMP + 5,10-Methylenetetrahydrofolate => 7,8-Dihydrofolate + dTMP | cytosol | 2.1.1.45 | TYMS | -
DTMPK: dTMP kinase | ATP + dTMP <=> ADP + dTDP | cytosol | 2.7.4.12, 2.7.4.13, 2.7.4.9 | DTYMK | -
NDPK4: nucleoside-diphosphate kinase (ATP:dTDP) | ATP + dTDP <=> ADP + dTTP | cytosol | 2.7.4.6 | (NME1 and NME2) or (NME1 and NME2) or NME3 or NME6 or NME7 or NME7 | -
UMPK: UMP kinase | ATP + UMP <=> ADP + UDP | cytosol | 2.7.4.14, 2.7.4.22, 2.7.4.4 | CMPK1 | -